Bile acid synthesis in an organism or community that the file does not name
Subsystem of Skeletal Muscle ['T3(81403)'] (ACabbia/tissueModels-distance), a genome-scale metabolic model of an organism or community that the file does not name. It holds 29 reactions and 25 genes.
The model file names no subsystems; reactions are grouped by the subsystem or pathway that their identifiers have in BiGG, VMH, KEGG or MetaCyc, so a group may be only a fragment of its pathway.

- ATP(4-) + ammonium + 5'-xanthylate(2-) => AMP(2-) + GMP(2-) + 2 H+ + diphosphate(3-) in the cytoplasm. Xanthosine-5-phosphate:ammonia ligase (AMP-forming) Purine metabolism EC:6.3.4.1, encoded by HGNC:4378.
- choloyl-CoA(4-) + glycine <=> coenzyme A(4-) + glycocholate in the cytoplasm. Choloyl-CoA:glycine N-choloyltransferase Bile acid biosynthesis / Taurine and hypotaurine metabolism EC:2.3.1.65, encoded by HGNC:932.
- chenodeoxycholoyl-CoA + glycine <=> coenzyme A(4-) + glycochenodeoxycholate in the cytoplasm. glycine N-choloyltransferase EC:2.3.1.65, encoded by HGNC:932.
- H2O + propionyl-CoA(4-) <=> coenzyme A(4-) + H+ + propionate in the cytoplasm. RE2649, encoded by HGNC:33128 or HGNC:33159 or HGNC:932.
- (25R)-3alpha,7alpha,12alpha-trihydroxy-5beta-cholestan-26-oyl-CoA(4-) + dioxygen => 3alpha,7alpha,12alpha-trihydroxy-5beta-cholest-24-en-26-oyl-CoA + hydrogen peroxide in the peroxisome. acyl-Coenzyme A dehydrogenase family, member 9  Bile acid biosynthesis EC:1.3.3.6, encoded by HGNC:121 or HGNC:119.
- 3alpha,7alpha,12alpha-trihydroxy-5beta-cholest-24-en-26-oyl-CoA + H2O => 3alpha,7alpha,12alpha,24-tetrahydroxy-5beta-cholestan-26-oyl-CoA in the peroxisome. (24R,25R)-3alpha,7alpha,12alpha,24-tetrahydroxy-5beta-cholestanoyl- CoA hydro-lyase Bile acid biosynthesis EC:4.2.1.107, encoded by HGNC:5213.
- 3alpha,7alpha,12alpha,24-tetrahydroxy-5beta-cholestan-26-oyl-CoA + NAD(1-) => 3alpha,7alpha,12alpha-trihydroxy-24-oxo-5beta-cholestan-26-oyl-CoA(4-) + H+ + NADH(2-) in the peroxisome. hydroxysteroid (17-beta) dehydrogenase 4  Bile acid biosynthesis EC:1.1.1.35, encoded by HGNC:5213.
- chenodeoxycholoyl-CoA + 2 H+ + 2 NADH(2-) + propionyl-CoA(4-) => coenzyme A(4-) + 3alpha,7alpha-dihydroxy-5beta-cholestan-26-oyl-CoA + H2O + 2 NAD(1-) in the peroxisome. Propanoyl-CoA:acetyl-CoA C-acyltransferase Bile acid biosynthesis EC:2.3.1.16, encoded by HGNC:82.
- choloyl-CoA(4-) + H2O <=> Cholate c + coenzyme A(4-) + H+ in the mitochondrion. RE1834, encoded by HGNC:18431 or HGNC:24157.
- chenodeoxycholoyl-CoA + H2O <=> chenodeoxycholate + coenzyme A(4-) + H+ in the mitochondrion. RE1835 (EC 3.1.2.27), encoded by HGNC:18431 or HGNC:24157.
- H2O + propionyl-CoA(4-) => coenzyme A(4-) + H+ + propionate in the mitochondrion. RE2649, encoded by HGNC:18431 or HGNC:24157.
- NAD(1-) + 26-hydroxycholesterol <=> H+ + NADH(2-) + 7alpha-hydroxycholest-4-en-3-one in the endoplasmic reticulum. RE2814, no gene assigned.
- H2O + NAD(1-) + 3alpha,7alpha-dihydroxy-5beta-cholestan-26-al <=> 3alpha,7alpha-dihydroxy-5beta-cholestan-26-oic acid + 2 H+ + NADH(2-) in the cytoplasm. 3alpha,7alpha-Dihydroxy-5beta-cholestan-26-al:NAD+ oxidoreductase Bile acid biosynthesis EC:1.2.1.3, encoded by HGNC:403 or HGNC:407 or HGNC:412 or HGNC:877.
- NAD(1-) + 5beta-cholestane-3alpha,7alpha,26-triol <=> H+ + NADH(2-) + 3alpha,7alpha-dihydroxy-5beta-cholestan-26-al in the cytoplasm. alcohol dehydrogenase Bile acid biosynthesis EC:1.1.1.1, encoded by (HGNC:249 and HGNC:250 and HGNC:251) or HGNC:252 or HGNC:253 or HGNC:255 or HGNC:256.
- NAD(1-) + 5beta-cholestane-3alpha,7alpha,12alpha,26-tetrol <=> H+ + NADH(2-) + 3alpha,7alpha,12alpha-trihydroxy-5beta-cholestan-26-al in the cytoplasm. RE2625, no gene assigned.
- 2 H+ + NADH(2-) + 3alpha,7alpha,12alpha-trihydroxy-5beta-cholestan-26-oic acid <=> H2O + NAD(1-) + 3alpha,7alpha,12alpha-trihydroxy-5beta-cholestan-26-al in the cytoplasm. RE3346, encoded by HGNC:405 or HGNC:412.
- H2O + NADP(3-) + 3alpha,7alpha,12alpha-trihydroxy-5beta-cholestan-26-al <=> 2 H+ + NADPH(4-) + 3alpha,7alpha,12alpha-trihydroxy-5beta-cholestan-26-oic acid in the cytoplasm. RE2626, no gene assigned.
- H+ + NADPH(4-) + dioxygen + 5beta-cholestane-3alpha,7alpha,12alpha-triol <=> H2O + NADP(3-) + 5beta-cholestane-3alpha,7alpha,12alpha,26-tetrol in the cytoplasm. 5beta-Cholestane-3alpha,7alpha,12alpha-triol,NADPH:oxygen oxidoreductase (26-hydroxylating) Bile acid biosynthesis EC:1.14.13.15, no gene assigned.
- NADP(3-) + 5beta-cholestane-3alpha,7alpha,12alpha-triol <=> H+ + NADPH(4-) + 7alpha,12alpha-dihydroxy-5beta-cholestan-3-one in the cytoplasm. 3alpha,7alpha,12alpha-Trihydroxy-5beta-cholestane:NADP+ oxidoreductase (B-specific); 3alpha,7alpha,12alpha-Trihydroxy-5beta-cholestane:NADP+ oxidoreductase Bile acid biosynthesis EC:1.1.1.50, encoded by HGNC:387.
- NAD(1-) + 5beta-cholestane-3alpha,7alpha,26-triol <=> H+ + NADH(2-) + 3alpha,7alpha-dihydroxy-5beta-cholestan-26-al in the mitochondrion. RE1804, encoded by HGNC:2605.
- NAD(1-) + 5beta-cholestane-3alpha,7alpha,12alpha,26-tetrol <=> H+ + NADH(2-) + 3alpha,7alpha,12alpha-trihydroxy-5beta-cholestan-26-al in the mitochondrion. RE2625, encoded by HGNC:2605.
- NAD(1-) + 26-hydroxycholesterol <=> H+ + NADH(2-) + 7alpha-hydroxycholest-4-en-3-one in the mitochondrion. RE2814, no gene assigned.
- 2 H+ + NADH(2-) + 3alpha,7alpha,12alpha-trihydroxy-5beta-cholestan-26-oic acid => H2O + NAD(1-) + 3alpha,7alpha,12alpha-trihydroxy-5beta-cholestan-26-al in the mitochondrion. RE3346, encoded by HGNC:404 or HGNC:407 or HGNC:877.
- H2O + NADP(3-) + 3alpha,7alpha,12alpha-trihydroxy-5beta-cholestan-26-al <=> 2 H+ + NADPH(4-) + 3alpha,7alpha,12alpha-trihydroxy-5beta-cholestan-26-oic acid in the mitochondrion. RE2626, encoded by HGNC:2605.
- H2O + NADP(3-) + 3alpha,7alpha-dihydroxy-5beta-cholestan-26-al <=> 3alpha,7alpha-dihydroxy-5beta-cholestan-26-oic acid + 2 H+ + NADPH(4-) in the mitochondrion. RE1807, encoded by HGNC:2605.
- 2 H+ + 2 NADPH(4-) + 7alpha-hydroxycholest-4-en-3-one => 2 NADP(3-) + 5beta-cholestane-3alpha,7alpha-diol in the mitochondrion. RE1810, no gene assigned.
- NADP(3-) + 26-hydroxycholesterol <=> 3beta-hydroxy-5-cholestenal + H+ + NADPH(4-) in the mitochondrion. RE1827, encoded by HGNC:2605.
- 3beta-hydroxy-5-cholestenal + H2O + NADP(3-) <=> 3beta-hydroxy-5-cholestene-27-oate + 2 H+ + NADPH(4-) in the mitochondrion. RE1830, encoded by HGNC:2605.
- 3beta,7alpha-dihydroxy-5-cholestenoate + NADP(3-) <=> 7alpha-hydroxy-3-oxo-4-cholestenoic acid anion + H+ + NADPH(4-) in the mitochondrion. RE1829, encoded by HGNC:2605.

Genes: HGNC:4378, HGNC:932, HGNC:403, HGNC:407, HGNC:412, HGNC:877, HGNC:82, HGNC:121, HGNC:119, HGNC:249, HGNC:250, HGNC:251, HGNC:252, HGNC:253, HGNC:255, HGNC:256, HGNC:5213, HGNC:387, HGNC:2605, HGNC:18431, HGNC:24157, HGNC:33128, HGNC:33159, HGNC:405, HGNC:404